Arachidonic acid metabolism in Saccharomyces cerevisiae S288C
Subsystem of tarmodooiiiuuu (hongzhonglu/AlphaGEM), a genome-scale metabolic model of Saccharomyces cerevisiae S288C. It holds 6 reactions and 1 gene.

1. leukotriene A4 hydrolase, EC 3.3.2.6
   H2O + leukotriene A4 <=> (5S,6S)-di-HETE  (cytosol)
   Genes: O94544
   Evidence: PMID 11601994

2. leukotriene A4 hydrolase, EC 3.3.2.6
   H2O + leukotriene A4 <=> (5S,6S)-di-HETE  (nucleus)
   Genes: O94544
   Evidence: PMID 11601994

3. leukotriene A4 hydrolase, EC 3.3.2.6
   H2O + leukotriene A4 <=> Delta(6)-trans,Delta(8)-cis-leukotriene B4  (cytosol)
   Genes: O94544
   Evidence: PMID 11601994

4. leukotriene A4 hydrolase, EC 3.3.2.6
   H2O + leukotriene A4 <=> Delta(6)-trans,Delta(8)-cis-leukotriene B4  (nucleus)
   Genes: O94544
   Evidence: PMID 11601994

5. leukotriene A4 hydrolase, EC 3.3.2.6
   H2O + leukotriene A4 <=> leukotriene B4  (cytosol)
   Genes: O94544
   Evidence: PMID 11601994

6. leukotriene A4 hydrolase, EC 3.3.2.6
   H2O + leukotriene A4 <=> leukotriene B4  (nucleus)
   Genes: O94544
   Evidence: PMID 11601994